Generated from BioCyc Pathway/Genome Database (bernardnguyen/RetSynth): PWY-5048, PWY-5071
Organism: an organism or community that the file does not name
7 reactions and 2 genes.

- 4-hydroxyphenylpyruvate + NADH + H+ => (R)-3-(4-hydroxyphenyl)lactate + NAD+ in the CCO-CYTOSOL. 1.1.1.222-RXN-P-HYDROXY-PHENYLPYRUVATE/NADH/PROTON//CPD-2222/NAD.51., encoded by G-9141.
- (R)-3-(4-hydroxyphenyl)lactate + 4-coumaroyl-CoA => 4-coumaroyl-4'-hydroxyphenyllactate + CoA in the CCO-CYTOSOL. (R)-3-(4-hydroxyphenyl)lactate acyltransferase (EC 2.3.1.-), no gene assigned.
- H+ + 4-coumaroyl-4'-hydroxyphenyllactate + NADPH + oxygen => caffeoyl-4'-hydroxyphenyllactate + NADP+ + H2O in the CCO-CYTOSOL. RXN-7628 (EC 1.14.13.-), encoded by () or (G-9142).
- H+ + caffeoyl-4'-hydroxyphenyllactate + NADPH + oxygen => rosmarinate + NADP+ + H2O in the CCO-CYTOSOL. RXN-7629 (EC 1.14.13.-), no gene assigned.
- H+ + 4-coumaroyl-4'-hydroxyphenyllactate + NADPH + oxygen => 4-coumaroyl-3',4'-dihydroxyphenyllactate + NADP+ + H2O in the CCO-CYTOSOL. RXN-7630 (EC 1.14.13.-), no gene assigned.
- H+ + 4-coumaroyl-3',4'-dihydroxyphenyllactate + NADPH + oxygen => rosmarinate + NADP+ + H2O in the CCO-CYTOSOL. RXN-7631 (EC 1.14.13.-), no gene assigned.
- 4-hydroxyphenylpyruvate + NADPH + H+ => (R)-3-(4-hydroxyphenyl)lactate + NADP+ in the CCO-CYTOSOL. 1.1.1.222-RXN-P-HYDROXY-PHENYLPYRUVATE/NADPH/PROTON//CPD-2222/NADP.53., encoded by G-9141.

Genes: G-9142, G-9141